Group 3 secretory phospholipase A2 (gene PLA2G3, UniProt Q9NZ20, HMDBP00532, locus 22q12.2); also called GIII sPLA2, Group III secretory phospholipase A2, Phosphatidylcholine 2-acylhydrolase 3, sPLA2-III (part 3 of 11)

Organism: Homo sapiens

Associated metabolites
PE(18:4(6Z,9Z,12Z,15Z)/22:5(7Z,10Z,13Z,16Z,19Z)); PE(18:4(6Z,9Z,12Z,15Z)/22:6(4Z,7Z,10Z,13Z,16Z,19Z)); PE(18:4(6Z,9Z,12Z,15Z)/24:0); PE(18:4(6Z,9Z,12Z,15Z)/24:1(15Z)); PE(18:4(6Z,9Z,12Z,15Z)/P-16:0); PE(18:4(6Z,9Z,12Z,15Z)/P-18:0); PE(18:4(6Z,9Z,12Z,15Z)/P-18:1(11Z)); PE(18:4(6Z,9Z,12Z,15Z)/P-18:1(9Z)); PE(20:0/14:0); PE(20:0/14:1(9Z)); PE(20:0/15:0); PE(20:0/16:0); PE(20:0/16:1(9Z)); PE(20:0/18:0); PE(20:0/18:1(11Z)); PE(20:0/18:1(9Z)); PE(20:0/18:2(9Z,12Z)); PE(20:0/18:3(6Z,9Z,12Z)); PE(20:0/18:3(9Z,12Z,15Z)); PE(20:0/18:4(6Z,9Z,12Z,15Z)); PE(20:0/20:0); PE(20:0/20:1(11Z)); PE(20:0/20:2(11Z,14Z)); PE(20:0/20:3(5Z,8Z,11Z)); PE(20:0/20:3(8Z,11Z,14Z)); PE(20:0/20:4(5Z,8Z,11Z,14Z)); PE(20:0/20:4(8Z,11Z,14Z,17Z)); PE(20:0/20:5(5Z,8Z,11Z,14Z,17Z)); PE(20:0/22:0); PE(20:0/22:1(13Z)); PE(20:0/22:2(13Z,16Z)); PE(20:0/22:4(7Z,10Z,13Z,16Z)); PE(20:0/22:5(4Z,7Z,10Z,13Z,16Z)); PE(20:0/22:5(7Z,10Z,13Z,16Z,19Z)); PE(20:0/22:6(4Z,7Z,10Z,13Z,16Z,19Z)); PE(20:0/24:0); PE(20:0/24:1(15Z)); PE(20:0/P-16:0); PE(20:0/P-18:0); PE(20:0/P-18:1(11Z)); PE(20:0/P-18:1(9Z)); PE(20:1(11Z)/14:0); PE(20:1(11Z)/14:1(9Z)); PE(20:1(11Z)/15:0); PE(20:1(11Z)/16:0); PE(20:1(11Z)/16:1(9Z)); PE(20:1(11Z)/18:0); PE(20:1(11Z)/18:1(11Z)); PE(20:1(11Z)/18:1(9Z)); PE(20:1(11Z)/18:2(9Z,12Z)); PE(20:1(11Z)/18:3(6Z,9Z,12Z)); PE(20:1(11Z)/18:3(9Z,12Z,15Z)); PE(20:1(11Z)/18:4(6Z,9Z,12Z,15Z)); PE(20:1(11Z)/20:0); PE(20:1(11Z)/20:1(11Z)); PE(20:1(11Z)/20:2(11Z,14Z)); PE(20:1(11Z)/20:3(5Z,8Z,11Z)); PE(20:1(11Z)/20:3(8Z,11Z,14Z)); PE(20:1(11Z)/20:4(5Z,8Z,11Z,14Z)); PE(20:1(11Z)/20:4(8Z,11Z,14Z,17Z)); PE(20:1(11Z)/20:5(5Z,8Z,11Z,14Z,17Z)); PE(20:1(11Z)/22:0); PE(20:1(11Z)/22:1(13Z)); PE(20:1(11Z)/22:2(13Z,16Z)); PE(20:1(11Z)/22:4(7Z,10Z,13Z,16Z)); PE(20:1(11Z)/22:5(4Z,7Z,10Z,13Z,16Z)); PE(20:1(11Z)/22:5(7Z,10Z,13Z,16Z,19Z)); PE(20:1(11Z)/22:6(4Z,7Z,10Z,13Z,16Z,19Z)); PE(20:1(11Z)/24:0); PE(20:1(11Z)/24:1(15Z)); PE(20:1(11Z)/P-16:0); PE(20:1(11Z)/P-18:0); PE(20:1(11Z)/P-18:1(11Z)); PE(20:1(11Z)/P-18:1(9Z)); PE(20:2(11Z,14Z)/14:0); PE(20:2(11Z,14Z)/14:1(9Z)); PE(20:2(11Z,14Z)/15:0); PE(20:2(11Z,14Z)/16:0); PE(20:2(11Z,14Z)/16:1(9Z)); PE(20:2(11Z,14Z)/18:0); PE(20:2(11Z,14Z)/18:1(11Z)); PE(20:2(11Z,14Z)/18:1(9Z)); PE(20:2(11Z,14Z)/18:2(9Z,12Z)); PE(20:2(11Z,14Z)/18:3(6Z,9Z,12Z)); PE(20:2(11Z,14Z)/18:3(9Z,12Z,15Z)); PE(20:2(11Z,14Z)/18:4(6Z,9Z,12Z,15Z)); PE(20:2(11Z,14Z)/20:0); PE(20:2(11Z,14Z)/20:1(11Z)); PE(20:2(11Z,14Z)/20:2(11Z,14Z)); PE(20:2(11Z,14Z)/20:3(5Z,8Z,11Z)); PE(20:2(11Z,14Z)/20:3(8Z,11Z,14Z)); PE(20:2(11Z,14Z)/20:4(5Z,8Z,11Z,14Z)); PE(20:2(11Z,14Z)/20:4(8Z,11Z,14Z,17Z)); PE(20:2(11Z,14Z)/20:5(5Z,8Z,11Z,14Z,17Z)); PE(20:2(11Z,14Z)/22:0); PE(20:2(11Z,14Z)/22:1(13Z)); PE(20:2(11Z,14Z)/22:2(13Z,16Z)); PE(20:2(11Z,14Z)/22:4(7Z,10Z,13Z,16Z)); PE(20:2(11Z,14Z)/22:5(4Z,7Z,10Z,13Z,16Z)); PE(20:2(11Z,14Z)/22:5(7Z,10Z,13Z,16Z,19Z)); PE(20:2(11Z,14Z)/22:6(4Z,7Z,10Z,13Z,16Z,19Z)); PE(20:2(11Z,14Z)/24:0); PE(20:2(11Z,14Z)/24:1(15Z)); PE(20:2(11Z,14Z)/P-16:0); PE(20:2(11Z,14Z)/P-18:0); PE(20:2(11Z,14Z)/P-18:1(11Z)); PE(20:2(11Z,14Z)/P-18:1(9Z)); PE(20:3(5Z,8Z,11Z)/14:0); PE(20:3(5Z,8Z,11Z)/14:1(9Z)); PE(20:3(5Z,8Z,11Z)/15:0); PE(20:3(5Z,8Z,11Z)/16:0); PE(20:3(5Z,8Z,11Z)/16:1(9Z)); PE(20:3(5Z,8Z,11Z)/18:0); PE(20:3(5Z,8Z,11Z)/18:1(11Z)); PE(20:3(5Z,8Z,11Z)/18:1(9Z)); PE(20:3(5Z,8Z,11Z)/18:2(9Z,12Z)); PE(20:3(5Z,8Z,11Z)/18:3(6Z,9Z,12Z)); PE(20:3(5Z,8Z,11Z)/18:3(9Z,12Z,15Z)); PE(20:3(5Z,8Z,11Z)/18:4(6Z,9Z,12Z,15Z)); PE(20:3(5Z,8Z,11Z)/20:0); PE(20:3(5Z,8Z,11Z)/20:1(11Z)); PE(20:3(5Z,8Z,11Z)/20:2(11Z,14Z)); PE(20:3(5Z,8Z,11Z)/20:3(5Z,8Z,11Z)); PE(20:3(5Z,8Z,11Z)/20:3(8Z,11Z,14Z)); PE(20:3(5Z,8Z,11Z)/20:4(5Z,8Z,11Z,14Z)); PE(20:3(5Z,8Z,11Z)/20:4(8Z,11Z,14Z,17Z)); PE(20:3(5Z,8Z,11Z)/20:5(5Z,8Z,11Z,14Z,17Z)); PE(20:3(5Z,8Z,11Z)/22:0); PE(20:3(5Z,8Z,11Z)/22:1(13Z)); PE(20:3(5Z,8Z,11Z)/22:2(13Z,16Z)); PE(20:3(5Z,8Z,11Z)/22:4(7Z,10Z,13Z,16Z)); PE(20:3(5Z,8Z,11Z)/22:5(4Z,7Z,10Z,13Z,16Z)); PE(20:3(5Z,8Z,11Z)/22:5(7Z,10Z,13Z,16Z,19Z)); PE(20:3(5Z,8Z,11Z)/22:6(4Z,7Z,10Z,13Z,16Z,19Z)); PE(20:3(5Z,8Z,11Z)/24:0); PE(20:3(5Z,8Z,11Z)/24:1(15Z)); PE(20:3(5Z,8Z,11Z)/P-16:0); PE(20:3(5Z,8Z,11Z)/P-18:0); PE(20:3(5Z,8Z,11Z)/P-18:1(11Z)); PE(20:3(5Z,8Z,11Z)/P-18:1(9Z)); PE(20:3(8Z,11Z,14Z)/14:0); PE(20:3(8Z,11Z,14Z)/14:1(9Z)); PE(20:3(8Z,11Z,14Z)/15:0); PE(20:3(8Z,11Z,14Z)/16:0); PE(20:3(8Z,11Z,14Z)/16:1(9Z)); PE(20:3(8Z,11Z,14Z)/18:0); PE(20:3(8Z,11Z,14Z)/18:1(11Z)); PE(20:3(8Z,11Z,14Z)/18:1(9Z)); PE(20:3(8Z,11Z,14Z)/18:2(9Z,12Z)); PE(20:3(8Z,11Z,14Z)/18:3(6Z,9Z,12Z)); PE(20:3(8Z,11Z,14Z)/18:3(9Z,12Z,15Z)); PE(20:3(8Z,11Z,14Z)/18:4(6Z,9Z,12Z,15Z)); PE(20:3(8Z,11Z,14Z)/20:0); PE(20:3(8Z,11Z,14Z)/20:1(11Z)); PE(20:3(8Z,11Z,14Z)/20:2(11Z,14Z)); PE(20:3(8Z,11Z,14Z)/20:3(5Z,8Z,11Z)); PE(20:3(8Z,11Z,14Z)/20:3(8Z,11Z,14Z)); PE(20:3(8Z,11Z,14Z)/20:4(5Z,8Z,11Z,14Z)); PE(20:3(8Z,11Z,14Z)/20:4(8Z,11Z,14Z,17Z)); PE(20:3(8Z,11Z,14Z)/20:5(5Z,8Z,11Z,14Z,17Z)); PE(20:3(8Z,11Z,14Z)/22:0); PE(20:3(8Z,11Z,14Z)/22:1(13Z)); PE(20:3(8Z,11Z,14Z)/22:2(13Z,16Z)); PE(20:3(8Z,11Z,14Z)/22:4(7Z,10Z,13Z,16Z)); PE(20:3(8Z,11Z,14Z)/22:5(4Z,7Z,10Z,13Z,16Z)); PE(20:3(8Z,11Z,14Z)/22:5(7Z,10Z,13Z,16Z,19Z)); PE(20:3(8Z,11Z,14Z)/22:6(4Z,7Z,10Z,13Z,16Z,19Z)); PE(20:3(8Z,11Z,14Z)/24:0); PE(20:3(8Z,11Z,14Z)/24:1(15Z)); PE(20:3(8Z,11Z,14Z)/P-16:0); PE(20:3(8Z,11Z,14Z)/P-18:0); PE(20:3(8Z,11Z,14Z)/P-18:1(11Z)); PE(20:3(8Z,11Z,14Z)/P-18:1(9Z)); PE(20:4(5Z,8Z,11Z,14Z)/14:0); PE(20:4(5Z,8Z,11Z,14Z)/14:1(9Z)); PE(20:4(5Z,8Z,11Z,14Z)/15:0); PE(20:4(5Z,8Z,11Z,14Z)/16:0); PE(20:4(5Z,8Z,11Z,14Z)/16:1(9Z)); PE(20:4(5Z,8Z,11Z,14Z)/18:0); PE(20:4(5Z,8Z,11Z,14Z)/18:1(11Z)); PE(20:4(5Z,8Z,11Z,14Z)/18:1(9Z)); PE(20:4(5Z,8Z,11Z,14Z)/18:2(9Z,12Z)); PE(20:4(5Z,8Z,11Z,14Z)/18:3(6Z,9Z,12Z)); PE(20:4(5Z,8Z,11Z,14Z)/18:3(9Z,12Z,15Z)); PE(20:4(5Z,8Z,11Z,14Z)/18:4(6Z,9Z,12Z,15Z)); PE(20:4(5Z,8Z,11Z,14Z)/20:0); PE(20:4(5Z,8Z,11Z,14Z)/20:1(11Z)); PE(20:4(5Z,8Z,11Z,14Z)/20:2(11Z,14Z)); PE(20:4(5Z,8Z,11Z,14Z)/20:3(5Z,8Z,11Z)); PE(20:4(5Z,8Z,11Z,14Z)/20:3(8Z,11Z,14Z)); PE(20:4(5Z,8Z,11Z,14Z)/20:4(5Z,8Z,11Z,14Z)); PE(20:4(5Z,8Z,11Z,14Z)/20:4(8Z,11Z,14Z,17Z)); PE(20:4(5Z,8Z,11Z,14Z)/20:5(5Z,8Z,11Z,14Z,17Z)); PE(20:4(5Z,8Z,11Z,14Z)/22:0); PE(20:4(5Z,8Z,11Z,14Z)/22:1(13Z)); PE(20:4(5Z,8Z,11Z,14Z)/22:2(13Z,16Z)); PE(20:4(5Z,8Z,11Z,14Z)/22:4(7Z,10Z,13Z,16Z)); PE(20:4(5Z,8Z,11Z,14Z)/22:5(4Z,7Z,10Z,13Z,16Z)); PE(20:4(5Z,8Z,11Z,14Z)/22:5(7Z,10Z,13Z,16Z,19Z)); PE(20:4(5Z,8Z,11Z,14Z)/22:6(4Z,7Z,10Z,13Z,16Z,19Z)); PE(20:4(5Z,8Z,11Z,14Z)/24:0); PE(20:4(5Z,8Z,11Z,14Z)/24:1(15Z)); PE(20:4(5Z,8Z,11Z,14Z)/P-16:0); PE(20:4(5Z,8Z,11Z,14Z)/P-18:0); PE(20:4(5Z,8Z,11Z,14Z)/P-18:1(11Z)); PE(20:4(5Z,8Z,11Z,14Z)/P-18:1(9Z)); PE(20:4(8Z,11Z,14Z,17Z)/14:0); PE(20:4(8Z,11Z,14Z,17Z)/14:1(9Z)); PE(20:4(8Z,11Z,14Z,17Z)/15:0); PE(20:4(8Z,11Z,14Z,17Z)/16:0); PE(20:4(8Z,11Z,14Z,17Z)/16:1(9Z)); PE(20:4(8Z,11Z,14Z,17Z)/18:0); PE(20:4(8Z,11Z,14Z,17Z)/18:1(11Z)); PE(20:4(8Z,11Z,14Z,17Z)/18:1(9Z)); PE(20:4(8Z,11Z,14Z,17Z)/18:2(9Z,12Z)); PE(20:4(8Z,11Z,14Z,17Z)/18:3(6Z,9Z,12Z)); PE(20:4(8Z,11Z,14Z,17Z)/18:3(9Z,12Z,15Z)); PE(20:4(8Z,11Z,14Z,17Z)/18:4(6Z,9Z,12Z,15Z)); PE(20:4(8Z,11Z,14Z,17Z)/20:0); PE(20:4(8Z,11Z,14Z,17Z)/20:1(11Z)); PE(20:4(8Z,11Z,14Z,17Z)/20:2(11Z,14Z)); PE(20:4(8Z,11Z,14Z,17Z)/20:3(5Z,8Z,11Z)); PE(20:4(8Z,11Z,14Z,17Z)/20:3(8Z,11Z,14Z)); PE(20:4(8Z,11Z,14Z,17Z)/20:4(5Z,8Z,11Z,14Z)); PE(20:4(8Z,11Z,14Z,17Z)/20:4(8Z,11Z,14Z,17Z)); PE(20:4(8Z,11Z,14Z,17Z)/20:5(5Z,8Z,11Z,14Z,17Z)); PE(20:4(8Z,11Z,14Z,17Z)/22:0); PE(20:4(8Z,11Z,14Z,17Z)/22:1(13Z)); PE(20:4(8Z,11Z,14Z,17Z)/22:2(13Z,16Z)); PE(20:4(8Z,11Z,14Z,17Z)/22:4(7Z,10Z,13Z,16Z)); PE(20:4(8Z,11Z,14Z,17Z)/22:5(4Z,7Z,10Z,13Z,16Z)); PE(20:4(8Z,11Z,14Z,17Z)/22:5(7Z,10Z,13Z,16Z,19Z)); PE(20:4(8Z,11Z,14Z,17Z)/22:6(4Z,7Z,10Z,13Z,16Z,19Z)); PE(20:4(8Z,11Z,14Z,17Z)/24:0); PE(20:4(8Z,11Z,14Z,17Z)/24:1(15Z)); PE(20:4(8Z,11Z,14Z,17Z)/P-16:0); PE(20:4(8Z,11Z,14Z,17Z)/P-18:0); PE(20:4(8Z,11Z,14Z,17Z)/P-18:1(11Z)); PE(20:4(8Z,11Z,14Z,17Z)/P-18:1(9Z)); PE(20:5(5Z,8Z,11Z,14Z,17Z)/14:0); PE(20:5(5Z,8Z,11Z,14Z,17Z)/14:1(9Z)); PE(20:5(5Z,8Z,11Z,14Z,17Z)/15:0); PE(20:5(5Z,8Z,11Z,14Z,17Z)/16:0); PE(20:5(5Z,8Z,11Z,14Z,17Z)/16:1(9Z)); PE(20:5(5Z,8Z,11Z,14Z,17Z)/18:0); PE(20:5(5Z,8Z,11Z,14Z,17Z)/18:1(11Z)); PE(20:5(5Z,8Z,11Z,14Z,17Z)/18:1(9Z)); PE(20:5(5Z,8Z,11Z,14Z,17Z)/18:2(9Z,12Z)); PE(20:5(5Z,8Z,11Z,14Z,17Z)/18:3(6Z,9Z,12Z)); PE(20:5(5Z,8Z,11Z,14Z,17Z)/18:3(9Z,12Z,15Z)); PE(20:5(5Z,8Z,11Z,14Z,17Z)/18:4(6Z,9Z,12Z,15Z)); PE(20:5(5Z,8Z,11Z,14Z,17Z)/20:0); PE(20:5(5Z,8Z,11Z,14Z,17Z)/20:1(11Z)); PE(20:5(5Z,8Z,11Z,14Z,17Z)/20:2(11Z,14Z)); PE(20:5(5Z,8Z,11Z,14Z,17Z)/20:3(5Z,8Z,11Z)); PE(20:5(5Z,8Z,11Z,14Z,17Z)/20:3(8Z,11Z,14Z)); PE(20:5(5Z,8Z,11Z,14Z,17Z)/20:4(5Z,8Z,11Z,14Z)); PE(20:5(5Z,8Z,11Z,14Z,17Z)/20:4(8Z,11Z,14Z,17Z)); PE(20:5(5Z,8Z,11Z,14Z,17Z)/20:5(5Z,8Z,11Z,14Z,17Z)); PE(20:5(5Z,8Z,11Z,14Z,17Z)/22:0); PE(20:5(5Z,8Z,11Z,14Z,17Z)/22:1(13Z)); PE(20:5(5Z,8Z,11Z,14Z,17Z)/22:2(13Z,16Z)); PE(20:5(5Z,8Z,11Z,14Z,17Z)/22:4(7Z,10Z,13Z,16Z)); PE(20:5(5Z,8Z,11Z,14Z,17Z)/22:5(4Z,7Z,10Z,13Z,16Z)); PE(20:5(5Z,8Z,11Z,14Z,17Z)/22:5(7Z,10Z,13Z,16Z,19Z)); PE(20:5(5Z,8Z,11Z,14Z,17Z)/22:6(4Z,7Z,10Z,13Z,16Z,19Z)); PE(20:5(5Z,8Z,11Z,14Z,17Z)/24:0); PE(20:5(5Z,8Z,11Z,14Z,17Z)/24:1(15Z)); PE(20:5(5Z,8Z,11Z,14Z,17Z)/P-16:0); PE(20:5(5Z,8Z,11Z,14Z,17Z)/P-18:0); PE(20:5(5Z,8Z,11Z,14Z,17Z)/P-18:1(11Z)); PE(20:5(5Z,8Z,11Z,14Z,17Z)/P-18:1(9Z)); PE(22:0/14:0); PE(22:0/14:1(9Z)); PE(22:0/15:0); PE(22:0/16:0); PE(22:0/16:1(9Z)); PE(22:0/18:0); PE(22:0/18:1(11Z)); PE(22:0/18:1(9Z)); PE(22:0/18:2(9Z,12Z)); PE(22:0/18:3(6Z,9Z,12Z)); PE(22:0/18:3(9Z,12Z,15Z)); PE(22:0/18:4(6Z,9Z,12Z,15Z)); PE(22:0/20:0); PE(22:0/20:1(11Z)); PE(22:0/20:2(11Z,14Z)); PE(22:0/20:3(5Z,8Z,11Z)); PE(22:0/20:3(8Z,11Z,14Z)); PE(22:0/20:4(5Z,8Z,11Z,14Z)); PE(22:0/20:4(8Z,11Z,14Z,17Z)); PE(22:0/20:5(5Z,8Z,11Z,14Z,17Z)); PE(22:0/22:0); PE(22:0/22:1(13Z)); PE(22:0/22:2(13Z,16Z)); PE(22:0/22:4(7Z,10Z,13Z,16Z)); PE(22:0/22:5(4Z,7Z,10Z,13Z,16Z)); PE(22:0/22:5(7Z,10Z,13Z,16Z,19Z)); PE(22:0/22:6(4Z,7Z,10Z,13Z,16Z,19Z)); PE(22:0/24:0); PE(22:0/24:1(15Z)); PE(22:0/P-16:0); PE(22:0/P-18:0); PE(22:0/P-18:1(11Z)); PE(22:0/P-18:1(9Z)); PE(22:1(13Z)/14:0); PE(22:1(13Z)/14:1(9Z)); PE(22:1(13Z)/15:0); PE(22:1(13Z)/16:0); PE(22:1(13Z)/16:1(9Z)); PE(22:1(13Z)/18:0); PE(22:1(13Z)/18:1(11Z)); PE(22:1(13Z)/18:1(9Z)); PE(22:1(13Z)/18:2(9Z,12Z)); PE(22:1(13Z)/18:3(6Z,9Z,12Z)); PE(22:1(13Z)/18:3(9Z,12Z,15Z)); PE(22:1(13Z)/18:4(6Z,9Z,12Z,15Z)); PE(22:1(13Z)/20:0); PE(22:1(13Z)/20:1(11Z)); PE(22:1(13Z)/20:2(11Z,14Z)); PE(22:1(13Z)/20:3(5Z,8Z,11Z)); PE(22:1(13Z)/20:3(8Z,11Z,14Z)); PE(22:1(13Z)/20:4(5Z,8Z,11Z,14Z)); PE(22:1(13Z)/20:4(8Z,11Z,14Z,17Z)); PE(22:1(13Z)/20:5(5Z,8Z,11Z,14Z,17Z)); PE(22:1(13Z)/22:0); PE(22:1(13Z)/22:1(13Z)); PE(22:1(13Z)/22:2(13Z,16Z)); PE(22:1(13Z)/22:4(7Z,10Z,13Z,16Z)); PE(22:1(13Z)/22:5(4Z,7Z,10Z,13Z,16Z)); PE(22:1(13Z)/22:5(7Z,10Z,13Z,16Z,19Z)); PE(22:1(13Z)/22:6(4Z,7Z,10Z,13Z,16Z,19Z)); PE(22:1(13Z)/24:0); PE(22:1(13Z)/24:1(15Z)); PE(22:1(13Z)/P-16:0); PE(22:1(13Z)/P-18:0); PE(22:1(13Z)/P-18:1(11Z)); PE(22:1(13Z)/P-18:1(9Z)); PE(22:2(13Z,16Z)/14:0); PE(22:2(13Z,16Z)/14:1(9Z)); PE(22:2(13Z,16Z)/15:0); PE(22:2(13Z,16Z)/16:0); PE(22:2(13Z,16Z)/16:1(9Z)); PE(22:2(13Z,16Z)/18:0); PE(22:2(13Z,16Z)/18:1(11Z)); PE(22:2(13Z,16Z)/18:1(9Z)); PE(22:2(13Z,16Z)/18:2(9Z,12Z)); PE(22:2(13Z,16Z)/18:3(6Z,9Z,12Z)); PE(22:2(13Z,16Z)/18:3(9Z,12Z,15Z)); PE(22:2(13Z,16Z)/18:4(6Z,9Z,12Z,15Z)); PE(22:2(13Z,16Z)/20:0); PE(22:2(13Z,16Z)/20:1(11Z)); PE(22:2(13Z,16Z)/20:2(11Z,14Z)); PE(22:2(13Z,16Z)/20:3(5Z,8Z,11Z)); PE(22:2(13Z,16Z)/20:3(8Z,11Z,14Z)); PE(22:2(13Z,16Z)/20:4(5Z,8Z,11Z,14Z)); PE(22:2(13Z,16Z)/20:4(8Z,11Z,14Z,17Z)); PE(22:2(13Z,16Z)/20:5(5Z,8Z,11Z,14Z,17Z)); PE(22:2(13Z,16Z)/22:0); PE(22:2(13Z,16Z)/22:1(13Z)); PE(22:2(13Z,16Z)/22:2(13Z,16Z)); PE(22:2(13Z,16Z)/22:4(7Z,10Z,13Z,16Z)); PE(22:2(13Z,16Z)/22:5(4Z,7Z,10Z,13Z,16Z)); PE(22:2(13Z,16Z)/22:5(7Z,10Z,13Z,16Z,19Z)); PE(22:2(13Z,16Z)/22:6(4Z,7Z,10Z,13Z,16Z,19Z)); PE(22:2(13Z,16Z)/24:0); PE(22:2(13Z,16Z)/24:1(15Z)); PE(22:2(13Z,16Z)/P-16:0); PE(22:2(13Z,16Z)/P-18:0); PE(22:2(13Z,16Z)/P-18:1(11Z)); PE(22:2(13Z,16Z)/P-18:1(9Z)); PE(22:4(7Z,10Z,13Z,16Z)/14:0); PE(22:4(7Z,10Z,13Z,16Z)/14:1(9Z)); PE(22:4(7Z,10Z,13Z,16Z)/15:0); PE(22:4(7Z,10Z,13Z,16Z)/16:0); PE(22:4(7Z,10Z,13Z,16Z)/16:1(9Z)); PE(22:4(7Z,10Z,13Z,16Z)/18:0); PE(22:4(7Z,10Z,13Z,16Z)/18:1(11Z)); PE(22:4(7Z,10Z,13Z,16Z)/18:1(9Z)); PE(22:4(7Z,10Z,13Z,16Z)/18:2(9Z,12Z)); PE(22:4(7Z,10Z,13Z,16Z)/18:3(6Z,9Z,12Z)); PE(22:4(7Z,10Z,13Z,16Z)/18:3(9Z,12Z,15Z)); PE(22:4(7Z,10Z,13Z,16Z)/18:4(6Z,9Z,12Z,15Z)); PE(22:4(7Z,10Z,13Z,16Z)/20:0); PE(22:4(7Z,10Z,13Z,16Z)/20:1(11Z)); PE(22:4(7Z,10Z,13Z,16Z)/20:2(11Z,14Z)); PE(22:4(7Z,10Z,13Z,16Z)/20:3(5Z,8Z,11Z)); PE(22:4(7Z,10Z,13Z,16Z)/20:4(5Z,8Z,11Z,14Z)); PE(22:4(7Z,10Z,13Z,16Z)/20:4(8Z,11Z,14Z,17Z)); PE(22:4(7Z,10Z,13Z,16Z)/20:5(5Z,8Z,11Z,14Z,17Z)); PE(22:4(7Z,10Z,13Z,16Z)/22:0); PE(22:4(7Z,10Z,13Z,16Z)/22:1(13Z)); PE(22:4(7Z,10Z,13Z,16Z)/22:2(13Z,16Z)); PE(22:4(7Z,10Z,13Z,16Z)/22:4(7Z,10Z,13Z,16Z)); PE(22:4(7Z,10Z,13Z,16Z)/22:5(4Z,7Z,10Z,13Z,16Z)); PE(22:4(7Z,10Z,13Z,16Z)/22:5(7Z,10Z,13Z,16Z,19Z)); PE(22:4(7Z,10Z,13Z,16Z)/22:6(4Z,7Z,10Z,13Z,16Z,19Z)); PE(22:4(7Z,10Z,13Z,16Z)/24:0); PE(22:4(7Z,10Z,13Z,16Z)/24:1(15Z)); PE(22:4(7Z,10Z,13Z,16Z)/20:3(8Z,11Z,14Z)); PE(22:4(7Z,10Z,13Z,16Z)/P-16:0); PE(22:4(7Z,10Z,13Z,16Z)/P-18:0); PE(22:4(7Z,10Z,13Z,16Z)/P-18:1(11Z)); PE(22:4(7Z,10Z,13Z,16Z)/P-18:1(9Z)); PE(22:5(4Z,7Z,10Z,13Z,16Z)/14:0); PE(22:5(4Z,7Z,10Z,13Z,16Z)/14:1(9Z)); PE(22:5(4Z,7Z,10Z,13Z,16Z)/15:0); PE(22:5(4Z,7Z,10Z,13Z,16Z)/16:0); PE(22:5(4Z,7Z,10Z,13Z,16Z)/16:1(9Z)); PE(22:5(4Z,7Z,10Z,13Z,16Z)/18:0); PE(22:5(4Z,7Z,10Z,13Z,16Z)/18:1(11Z)); PE(22:5(4Z,7Z,10Z,13Z,16Z)/18:1(9Z)); PE(22:5(4Z,7Z,10Z,13Z,16Z)/18:2(9Z,12Z)); PE(22:5(4Z,7Z,10Z,13Z,16Z)/18:3(6Z,9Z,12Z)); PE(22:5(4Z,7Z,10Z,13Z,16Z)/18:3(9Z,12Z,15Z)); PE(22:5(4Z,7Z,10Z,13Z,16Z)/18:4(6Z,9Z,12Z,15Z)); PE(22:5(4Z,7Z,10Z,13Z,16Z)/20:0); PE(22:5(4Z,7Z,10Z,13Z,16Z)/20:1(11Z)); PE(22:5(4Z,7Z,10Z,13Z,16Z)/20:2(11Z,14Z)); PE(22:5(4Z,7Z,10Z,13Z,16Z)/20:3(5Z,8Z,11Z)); PE(22:5(4Z,7Z,10Z,13Z,16Z)/20:3(8Z,11Z,14Z)); PE(22:5(4Z,7Z,10Z,13Z,16Z)/20:4(5Z,8Z,11Z,14Z)); PE(22:5(4Z,7Z,10Z,13Z,16Z)/20:4(8Z,11Z,14Z,17Z)); PE(22:5(4Z,7Z,10Z,13Z,16Z)/20:5(5Z,8Z,11Z,14Z,17Z)); PE(22:5(4Z,7Z,10Z,13Z,16Z)/22:0); PE(22:5(4Z,7Z,10Z,13Z,16Z)/22:1(13Z)); PE(22:5(4Z,7Z,10Z,13Z,16Z)/22:2(13Z,16Z)); PE(22:5(4Z,7Z,10Z,13Z,16Z)/22:4(7Z,10Z,13Z,16Z)); PE(22:5(4Z,7Z,10Z,13Z,16Z)/22:5(4Z,7Z,10Z,13Z,16Z)); PE(22:5(4Z,7Z,10Z,13Z,16Z)/22:5(7Z,10Z,13Z,16Z,19Z)); PE(22:5(4Z,7Z,10Z,13Z,16Z)/22:6(4Z,7Z,10Z,13Z,16Z,19Z)); PE(22:5(4Z,7Z,10Z,13Z,16Z)/24:0); PE(22:5(4Z,7Z,10Z,13Z,16Z)/24:1(15Z)); PE(22:5(4Z,7Z,10Z,13Z,16Z)/P-16:0); PE(22:5(4Z,7Z,10Z,13Z,16Z)/P-18:0); PE(22:5(4Z,7Z,10Z,13Z,16Z)/P-18:1(11Z)); PE(22:5(4Z,7Z,10Z,13Z,16Z)/P-18:1(9Z)); PE(22:5(7Z,10Z,13Z,16Z,19Z)/14:0); PE(22:5(7Z,10Z,13Z,16Z,19Z)/14:1(9Z)); PE(22:5(7Z,10Z,13Z,16Z,19Z)/15:0); PE(22:5(7Z,10Z,13Z,16Z,19Z)/16:0); PE(22:5(7Z,10Z,13Z,16Z,19Z)/16:1(9Z)); PE(22:5(7Z,10Z,13Z,16Z,19Z)/18:0); PE(22:5(7Z,10Z,13Z,16Z,19Z)/18:1(11Z)); PE(22:5(7Z,10Z,13Z,16Z,19Z)/18:1(9Z)); PE(22:5(7Z,10Z,13Z,16Z,19Z)/18:2(9Z,12Z)); PE(22:5(7Z,10Z,13Z,16Z,19Z)/18:3(6Z,9Z,12Z)); PE(22:5(7Z,10Z,13Z,16Z,19Z)/18:3(9Z,12Z,15Z)); PE(22:5(7Z,10Z,13Z,16Z,19Z)/18:4(6Z,9Z,12Z,15Z)); PE(22:5(7Z,10Z,13Z,16Z,19Z)/20:0); PE(22:5(7Z,10Z,13Z,16Z,19Z)/20:1(11Z)); PE(22:5(7Z,10Z,13Z,16Z,19Z)/20:2(11Z,14Z)); PE(22:5(7Z,10Z,13Z,16Z,19Z)/20:3(5Z,8Z,11Z)); PE(22:5(7Z,10Z,13Z,16Z,19Z)/20:3(8Z,11Z,14Z)); PE(22:5(7Z,10Z,13Z,16Z,19Z)/20:4(5Z,8Z,11Z,14Z)); PE(22:5(7Z,10Z,13Z,16Z,19Z)/20:4(8Z,11Z,14Z,17Z)); PE(22:5(7Z,10Z,13Z,16Z,19Z)/20:5(5Z,8Z,11Z,14Z,17Z)); PE(22:5(7Z,10Z,13Z,16Z,19Z)/22:0); PE(22:5(7Z,10Z,13Z,16Z,19Z)/22:1(13Z)); PE(22:5(7Z,10Z,13Z,16Z,19Z)/22:2(13Z,16Z)); PE(22:5(7Z,10Z,13Z,16Z,19Z)/22:4(7Z,10Z,13Z,16Z)); PE(22:5(7Z,10Z,13Z,16Z,19Z)/22:5(4Z,7Z,10Z,13Z,16Z)); PE(22:5(7Z,10Z,13Z,16Z,19Z)/22:5(7Z,10Z,13Z,16Z,19Z)); PE(22:5(7Z,10Z,13Z,16Z,19Z)/22:6(4Z,7Z,10Z,13Z,16Z,19Z)); PE(22:5(7Z,10Z,13Z,16Z,19Z)/24:0); PE(22:5(7Z,10Z,13Z,16Z,19Z)/24:1(15Z)); PE(22:5(7Z,10Z,13Z,16Z,19Z)/P-16:0); PE(22:5(7Z,10Z,13Z,16Z,19Z)/P-18:0); PE(22:5(7Z,10Z,13Z,16Z,19Z)/P-18:1(11Z)); PE(22:5(7Z,10Z,13Z,16Z,19Z)/P-18:1(9Z)); PE(22:6(4Z,7Z,10Z,13Z,16Z,19Z)/14:0); PE(22:6(4Z,7Z,10Z,13Z,16Z,19Z)/14:1(9Z)); PE(22:6(4Z,7Z,10Z,13Z,16Z,19Z)/15:0); PE(22:6(4Z,7Z,10Z,13Z,16Z,19Z)/16:0); PE(22:6(4Z,7Z,10Z,13Z,16Z,19Z)/16:1(9Z)); PE(22:6(4Z,7Z,10Z,13Z,16Z,19Z)/18:0); PE(22:6(4Z,7Z,10Z,13Z,16Z,19Z)/18:1(11Z)); PE(22:6(4Z,7Z,10Z,13Z,16Z,19Z)/18:1(9Z)); PE(22:6(4Z,7Z,10Z,13Z,16Z,19Z)/18:2(9Z,12Z)); PE(22:6(4Z,7Z,10Z,13Z,16Z,19Z)/18:3(6Z,9Z,12Z)); PE(22:6(4Z,7Z,10Z,13Z,16Z,19Z)/18:3(9Z,12Z,15Z)); PE(22:6(4Z,7Z,10Z,13Z,16Z,19Z)/18:4(6Z,9Z,12Z,15Z)); PE(22:6(4Z,7Z,10Z,13Z,16Z,19Z)/20:0); PE(22:6(4Z,7Z,10Z,13Z,16Z,19Z)/20:1(11Z)); PE(22:6(4Z,7Z,10Z,13Z,16Z,19Z)/20:2(11Z,14Z)); PE(22:6(4Z,7Z,10Z,13Z,16Z,19Z)/20:3(5Z,8Z,11Z)); PE(22:6(4Z,7Z,10Z,13Z,16Z,19Z)/20:3(8Z,11Z,14Z)); PE(22:6(4Z,7Z,10Z,13Z,16Z,19Z)/20:4(5Z,8Z,11Z,14Z)); PE(22:6(4Z,7Z,10Z,13Z,16Z,19Z)/20:4(8Z,11Z,14Z,17Z)); PE(22:6(4Z,7Z,10Z,13Z,16Z,19Z)/20:5(5Z,8Z,11Z,14Z,17Z)); PE(22:6(4Z,7Z,10Z,13Z,16Z,19Z)/22:0); PE(22:6(4Z,7Z,10Z,13Z,16Z,19Z)/22:1(13Z)); PE(22:6(4Z,7Z,10Z,13Z,16Z,19Z)/22:2(13Z,16Z)); PE(22:6(4Z,7Z,10Z,13Z,16Z,19Z)/22:4(7Z,10Z,13Z,16Z)); PE(22:6(4Z,7Z,10Z,13Z,16Z,19Z)/22:5(4Z,7Z,10Z,13Z,16Z)); PE(22:6(4Z,7Z,10Z,13Z,16Z,19Z)/22:5(7Z,10Z,13Z,16Z,19Z)); PE(22:6(4Z,7Z,10Z,13Z,16Z,19Z)/22:6(4Z,7Z,10Z,13Z,16Z,19Z)); PE(22:6(4Z,7Z,10Z,13Z,16Z,19Z)/24:0); PE(22:6(4Z,7Z,10Z,13Z,16Z,19Z)/24:1(15Z)); PE(22:6(4Z,7Z,10Z,13Z,16Z,19Z)/P-16:0); PE(22:6(4Z,7Z,10Z,13Z,16Z,19Z)/P-18:0); PE(22:6(4Z,7Z,10Z,13Z,16Z,19Z)/P-18:1(11Z)); PE(22:6(4Z,7Z,10Z,13Z,16Z,19Z)/P-18:1(9Z)); PE(24:0/14:0); PE(24:0/14:1(9Z)); PE(24:0/15:0); PE(24:0/16:0); PE(24:0/16:1(9Z)); PE(24:0/18:0); PE(24:0/18:1(11Z)); PE(24:0/18:1(9Z)); PE(24:0/18:2(9Z,12Z)); PE(24:0/18:3(6Z,9Z,12Z)); PE(24:0/18:3(9Z,12Z,15Z)); PE(24:0/18:4(6Z,9Z,12Z,15Z)); PE(24:0/20:0); PE(24:0/20:1(11Z)); PE(24:0/20:2(11Z,14Z)); PE(24:0/20:3(5Z,8Z,11Z)); PE(24:0/20:3(8Z,11Z,14Z)); PE(24:0/20:4(5Z,8Z,11Z,14Z)); PE(24:0/20:4(8Z,11Z,14Z,17Z)); PE(24:0/20:5(5Z,8Z,11Z,14Z,17Z)); PE(24:0/22:0); PE(24:0/22:1(13Z)); PE(24:0/22:2(13Z,16Z)); PE(24:0/22:4(7Z,10Z,13Z,16Z)); PE(24:0/22:5(4Z,7Z,10Z,13Z,16Z)); PE(24:0/22:5(7Z,10Z,13Z,16Z,19Z)); PE(24:0/22:6(4Z,7Z,10Z,13Z,16Z,19Z)); PE(24:0/24:0); PE(24:0/24:1(15Z)); PE(24:0/P-16:0); PE(24:0/P-18:0); PE(24:0/P-18:1(11Z)); PE(24:0/P-18:1(9Z)); PE(24:1(15Z)/14:0); PE(24:1(15Z)/14:1(9Z)); PE(24:1(15Z)/15:0); PE(24:1(15Z)/16:0); PE(24:1(15Z)/16:1(9Z)); PE(24:1(15Z)/18:0); PE(24:1(15Z)/18:1(11Z)); PE(24:1(15Z)/18:1(9Z)); PE(24:1(15Z)/18:2(9Z,12Z)); PE(24:1(15Z)/18:3(6Z,9Z,12Z)); PE(24:1(15Z)/18:3(9Z,12Z,15Z)); PE(24:1(15Z)/18:4(6Z,9Z,12Z,15Z)); PE(24:1(15Z)/20:0); PE(24:1(15Z)/20:1(11Z)); PE(24:1(15Z)/20:2(11Z,14Z)); PE(24:1(15Z)/20:3(5Z,8Z,11Z)); PE(24:1(15Z)/20:3(8Z,11Z,14Z)); PE(24:1(15Z)/20:4(5Z,8Z,11Z,14Z)); PE(24:1(15Z)/20:4(8Z,11Z,14Z,17Z)); PE(24:1(15Z)/20:5(5Z,8Z,11Z,14Z,17Z)); PE(24:1(15Z)/22:0); PE(24:1(15Z)/22:1(13Z)); PE(24:1(15Z)/22:2(13Z,16Z)); PE(24:1(15Z)/22:4(7Z,10Z,13Z,16Z)); PE(24:1(15Z)/22:5(4Z,7Z,10Z,13Z,16Z)); PE(24:1(15Z)/22:5(7Z,10Z,13Z,16Z,19Z)); PE(24:1(15Z)/22:6(4Z,7Z,10Z,13Z,16Z,19Z)); PE(24:1(15Z)/24:0); PE(24:1(15Z)/24:1(15Z)); PE(24:1(15Z)/P-16:0); PE(24:1(15Z)/P-18:0); PE(24:1(15Z)/P-18:1(11Z)); PE(24:1(15Z)/P-18:1(9Z)); LysoPC(14:0/0:0); LysoPC(14:1(9Z)/0:0); LysoPC(15:0/0:0); LysoPC(16:0/0:0); LysoPC(16:1(9Z)/0:0); LysoPC(18:0/0:0); LysoPC(18:1(11Z)/0:0); LysoPC(18:2(9Z,12Z)/0:0); LysoPC(18:3(6Z,9Z,12Z)/0:0); LysoPC(18:3(9Z,12Z,15Z)/0:0); LysoPC(18:4(6Z,9Z,12Z,15Z)/0:0); LysoPC(20:0/0:0); LysoPC(20:1(11Z)/0:0); LysoPC(20:2(11Z,14Z)/0:0); LysoPC(20:3(5Z,8Z,11Z)/0:0); LysoPC(20:3(8Z,11Z,14Z)/0:0); LysoPC(20:4(5Z,8Z,11Z,14Z)/0:0); LysoPC(20:4(8Z,11Z,14Z,17Z)/0:0); LysoPC(20:5(5Z,8Z,11Z,14Z,17Z)/0:0); LysoPC(22:0/0:0); LysoPC(22:1(13Z)/0:0); LysoPC(22:2(13Z,16Z)/0:0); LysoPC(22:4(7Z,10Z,13Z,16Z)/0:0); LysoPC(22:5(4Z,7Z,10Z,13Z,16Z)/0:0); LysoPC(22:5(7Z,10Z,13Z,16Z,19Z)/0:0); LysoPC(22:6(4Z,7Z,10Z,13Z,16Z,19Z)/0:0); LysoPC(24:0/0:0); LysoPC(24:1(15Z)/0:0); LysoPC(P-16:0/0:0); LysoPC(P-18:1(9Z)/0:0); LysoPC(O-18:0/0:0); PE(P-16:0/16:0); PC(O-16:0/18:2(9Z,12Z)) (PMID 12486725); PE(P-18:0/20:4(5Z,8Z,11Z,14Z)) (PMID 12486725); PE(P-16:0/22:6(4Z,7Z,10Z,13Z,16Z,19Z)) (PMID 12486725); PC(18:1(9Z)e/2:0); Tridecanoic acid; Myristic acid; Palmitic acid; Heptadecanoyl CoA; Stearic acid; Arachidic acid; Heptadecanoic acid; Pentadecanoic acid; PC(O-14:0/16:0); PC(O-14:0/16:1(9Z)); PC(O-16:0/14:1(9Z)); PC(O-16:0/16:1(9Z)); PC(O-16:0/18:0); PC(O-16:0/20:0); PC(O-16:0/20:4(8Z,11Z,14Z,17Z)); PC(O-16:0/22:0); PC(O-16:0/22:6(4Z,7Z,10Z,13Z,16Z,19Z)); PC(O-16:1(9Z)/14:1(9Z)); PC(O-16:1(9Z)/16:1(9Z)); PC(O-16:1(9Z)/18:0); PC(O-16:1(9Z)/18:2(9Z,12Z)); PC(O-16:1(9Z)/20:0); PC(O-16:1(9Z)/20:4(8Z,11Z,14Z,17Z)); PC(O-16:1(9Z)/22:0); PC(O-18:0/18:0); PC(O-18:0/18:2(9Z,12Z)); PC(O-18:0/20:0); PC(O-18:0/20:4(8Z,11Z,14Z,17Z)); PC(O-18:0/22:0); PC(O-18:0/22:6(4Z,7Z,10Z,13Z,16Z,19Z)); PC(O-18:0/24:0); PC(O-18:1(11Z)/16:0); PC(O-18:1(11Z)/18:2(9Z,12Z)); PC(O-18:1(9Z)/16:0); PC(O-18:1(9Z)/18:0); PC(O-18:1(9Z)/18:1(11Z)); PC(O-18:1(9Z)/18:2(9Z,12Z)); PC(O-18:1(9Z)/20:0); PC(O-18:1(9Z)/20:1(11Z)); PC(O-18:1(9Z)/20:4(8Z,11Z,14Z,17Z)); PC(O-18:1(9Z)/22:0); PC(O-18:1(9Z)/24:0); PC(O-18:2(9Z,12Z)/18:2(9Z,12Z)); PC(O-18:2(9Z,12Z)/20:0); PC(O-18:2(9Z,12Z)/22:0); PC(O-18:2(9Z,12Z)/24:0); PC(O-20:0/18:3(6Z,9Z,12Z)); PC(O-20:0/18:3(9Z,12Z,15Z)); PC(O-20:0/20:0); PC(O-20:0/20:4(8Z,11Z,14Z,17Z)); PC(O-20:0/22:0); PC(O-20:1(11Z)/20:4(8Z,11Z,14Z,17Z)); PC(O-22:0/18:3(6Z,9Z,12Z)); PC(O-22:0/18:3(9Z,12Z,15Z)); PC(O-22:0/20:1(11Z)); PC(O-22:0/20:4(8Z,11Z,14Z,17Z)); PC(O-22:0/22:3(10Z,13Z,16Z)); PC(O-22:0/22:6(4Z,7Z,10Z,13Z,16Z,19Z)); PC(O-22:1(13Z)/20:4(8Z,11Z,14Z,17Z)); PC(O-22:1(13Z)/22:2(13Z,16Z)); PC(O-22:1(13Z)/22:3(10Z,13Z,16Z)); PC(O-22:2(13Z,16Z)/20:2(11Z,14Z)); PC(O-22:2(13Z,16Z)/22:2(13Z,16Z)); PC(O-22:2(13Z,16Z)/22:3(10Z,13Z,16Z)); PC(O-22:3(10Z,13Z,16Z)/22:3(10Z,13Z,16Z)); PC(O-24:0/18:3(6Z,9Z,12Z)); PC(O-24:0/18:3(9Z,12Z,15Z)); PC(O-24:0/20:4(8Z,11Z,14Z,17Z)); Lysophosphatidylcholine; PC(14:0/18:1(12Z)-2OH(9,10)); PC(14:0/18:1(12Z)-O(9S,10R)); PC(14:0/18:1(9Z)-O(12,13)); PC(14:0/18:2(10E,12Z)+=O(9)); PC(14:0/18:2(9Z,11E)+=O(13)); PC(14:0/18:3(10,12,15)-OH(9)); PC(14:0/18:3(9,11,15)-OH(13)); PC(14:0/20:3(5Z,11Z,14Z)-O(8,9)); PC(14:0/20:3(5Z,8Z,11Z)-O(14R,15S)); PC(14:0/20:3(5Z,8Z,14Z)-O(11S,12R)); PC(14:0/20:3(6,8,11)-OH(5)); PC(14:0/20:3(8Z,11Z,14Z)-2OH(5,6)); PC(14:0/20:3(8Z,11Z,14Z)-O(5,6)); PC(14:0/20:4(5E,8Z,12Z,14Z)-OH(11R)); PC(14:0/20:4(5Z,7E,11Z,14Z)-OH(9)); PC(14:0/20:4(5Z,8Z,10E,14Z)-OH(12S)); PC(14:0/20:4(5Z,8Z,11Z,13E)+=O(15)); PC(14:0/20:4(5Z,8Z,11Z,13E)-OH(15S)); PC(14:0/20:4(5Z,8Z,11Z,14Z)-OH(16R)); PC(14:0/20:4(5Z,8Z,11Z,14Z)-OH(17)); PC(14:0/20:4(5Z,8Z,11Z,14Z)-OH(18R)); PC(14:0/20:4(5Z,8Z,11Z,14Z)-OH(19S)); PC(14:0/20:4(5Z,8Z,11Z,14Z)-OH(20)); PC(14:0/20:4(6E,8Z,11Z,13E)-2OH(5S,15S)); PC(14:0/20:4(6E,8Z,11Z,14Z)+=O(5)); PC(14:0/20:4(6E,8Z,11Z,14Z)-OH(5S)); PC(14:0/20:4(6Z,8E,10E,14Z)-2OH(5S,12R)); PC(14:0/20:4(7E,9E,11Z,13E)-3OH(5S,6R,15S)); PC(14:0/20:4(8Z,11Z,14Z,17Z)-2OH(5S,6R)); PC(14:0/20:5(5Z,8Z,10E,14Z,17Z)-OH(12)); PC(14:0/20:5(5Z,8Z,11Z,14Z,16E)-OH(18)); PC(14:0/20:5(5Z,8Z,11Z,14Z,16E)-OH(18R)); PC(14:0/20:5(6E,8Z,11Z,14Z,17Z)-OH(5)); PC(14:0/20:5(7Z,9Z,11E,13E,17Z)-3OH(5,6,15)); PC(14:0/22:5(4Z,7Z,10Z,13Z,19Z)-O(16,17)); PC(14:0/22:6(4Z,7Z,10Z,12E,16Z,19Z)-OH(14)); PC(14:0/22:6(4Z,7Z,10Z,13E,15E,19Z)-OH(17)); PC(14:0/22:6(4Z,7Z,11E,13Z,15E,19Z)-2OH(10S,17)); PC(14:0/22:6(4Z,8Z,10Z,13Z,16Z,19Z)-OH(7)); PC(14:0/22:6(5Z,7Z,10Z,13Z,16Z,19Z)-OH(4)); PC(14:0/22:6(5Z,8E,10Z,13Z,15E,19Z)-2OH(7S, 17S)); PC(14:0/5-iso PGF2VI); PC(14:0/6 keto-PGF1alpha); PC(14:0/LTE4); PC(14:0/PGD1); PC(14:0/PGD2)